A KEGG organism pathway
Organism: Streptomyces sp. PAMC 26508 (Prokaryotes > Bacteria > Actinomycetota > Streptomyces)
Genes are placed on KEGG's reference pathway by orthology. The organism may not use every step.

## Reaction sequence 1
1) L-Glutamate => L-Glutamyl-tRNA(Glu). tRNA(Glu) + L-Glutamate + ATP <=> L-Glutamyl-tRNA(Glu) + Diphosphate + AMP (R05578, EC 6.1.1.17). Catalysed by glutamyl-tRNA synthetase: F750_5088.
2) L-Glutamyl-tRNA(Glu) => (S)-4-Amino-5-oxopentanoate. L-Glutamyl-tRNA(Glu) + NADPH + H+ <=> (S)-4-Amino-5-oxopentanoate + tRNA(Glu) + NADP+ (R04109, EC 1.2.1.70). Catalysed by glutamyl-tRNA reductase: F750_3176.
3) (S)-4-Amino-5-oxopentanoate => 5-Aminolevulinate. 5-Aminolevulinate <=> (S)-4-Amino-5-oxopentanoate (R02272, EC 5.4.3.8). Catalysed by glutamate-1-semialdehyde 2,1-aminomutase: F750_3128.
4) 5-Aminolevulinate => Porphobilinogen. 2 5-Aminolevulinate <=> Porphobilinogen + 2 H2O (R00036, EC 4.2.1.24). Catalysed by porphobilinogen synthase: F750_3171.
5) Porphobilinogen => Hydroxymethylbilane. 4 Porphobilinogen + H2O <=> Hydroxymethylbilane + 4 Ammonia (R00084, EC 2.5.1.61). Catalysed by hydroxymethylbilane synthase: F750_3175, F750_6820.
6) Hydroxymethylbilane => Uroporphyrinogen III. Hydroxymethylbilane <=> Uroporphyrinogen III + H2O (R03165, EC 4.2.1.75). Catalysed by uroporphyrinogen-III synthase: F750_2788; uroporphyrinogen III methyltransferase / synthase: F750_3173.
7) Uroporphyrinogen III => Coproporphyrinogen III. Uroporphyrinogen III <=> Coproporphyrinogen III + 4 CO2 (R03197, EC 4.1.1.37). Catalysed by uroporphyrinogen decarboxylase: F750_5622.
8) Coproporphyrinogen III => Protoporphyrinogen IX. Coproporphyrinogen III + 2 S-Adenosyl-L-methionine <=> Protoporphyrinogen IX + 2 CO2 + 2 L-Methionine + 2 5'-Deoxyadenosine (R06895, EC 1.3.98.3). Catalysed by oxygen-independent coproporphyrinogen III oxidase: F750_6235.
9) Protoporphyrinogen IX => Protoporphyrin. Protoporphyrinogen IX + 3 Oxygen <=> Protoporphyrin + 3 Hydrogen peroxide (R03222, EC 1.3.3.4). Catalysed by protoporphyrinogen/coproporphyrinogen III oxidase: hemY (F750_5625). Alternatively: Protoporphyrinogen IX + 3 Quinone <=> Protoporphyrin + 3 Hydroquinone (R09489, EC 1.3.5.3). Catalysed by menaquinone-dependent protoporphyrinogen oxidase: F750_1032.
10) Protoporphyrin => Heme. Protoporphyrin + Fe2+ <=> Heme + 2 H+ (R00310, EC 4.98.1.1). Catalysed by protoporphyrin/coproporphyrin ferrochelatase: F750_5363.

## Reaction sequence 2
1) Cob(II)yrinate a,c diamide => Adenosyl cobyrinate a,c diamide. 2 ATP + 2 Cob(II)yrinate a,c diamide + [Reduced NADPH---hemoprotein reductase] <=> 2 Triphosphate + 2 Adenosyl cobyrinate a,c diamide + [Oxidized NADPH---hemoprotein reductase] (R12184, EC 2.5.1.17). Catalysed by cob(I)alamin adenosyltransferase: pduO (F750_4880); cob(I)alamin adenosyltransferase: F750_1713.
2) Adenosyl cobyrinate a,c diamide => Adenosyl cobyrinate hexaamide. Adenosyl cobyrinate a,c diamide + 4 L-Glutamine + 4 ATP + 4 H2O <=> Adenosyl cobyrinate hexaamide + 4 L-Glutamate + 4 Orthophosphate + 4 ADP (R05225, EC 6.3.5.10). Catalysed by adenosylcobyric acid synthase: F750_1711.
3) Adenosyl cobyrinate hexaamide => Adenosyl cobinamide. ATP + Adenosyl cobyrinate hexaamide + (R)-1-Aminopropan-2-ol <=> ADP + Orthophosphate + Adenosyl cobinamide (R07302, EC 6.3.1.10). Catalysed by adenosylcobinamide-phosphate synthase: F750_1710.
4) Adenosyl cobinamide => Adenosyl cobinamide phosphate. Adenosyl cobinamide + ATP <=> Adenosyl cobinamide phosphate + ADP (R05221, EC 2.7.1.156). Catalysed by adenosylcobinamide kinase / adenosylcobinamide-phosphate guanylyltransferase: F750_2033. Alternatively: Adenosyl cobinamide + GTP <=> Adenosyl cobinamide phosphate + GDP (R06558, EC 2.7.1.156). Catalysed by adenosylcobinamide kinase / adenosylcobinamide-phosphate guanylyltransferase: F750_2033.
  Alternative to steps 3-4: Adenosyl cobyrinate hexaamide => Adenosyl cobinamide phosphate. Adenosyl cobyrinate hexaamide + D-1-Aminopropan-2-ol O-phosphate + ATP <=> Adenosyl cobinamide phosphate + ADP + Orthophosphate (R06529, EC 6.3.1.10). Catalysed by adenosylcobinamide-phosphate synthase: F750_1710.
5) Adenosyl cobinamide phosphate => Adenosine-GDP-cobinamide. Adenosyl cobinamide phosphate + GTP <=> Adenosine-GDP-cobinamide + Diphosphate (R05222, EC 2.7.7.62). Catalysed by adenosylcobinamide kinase / adenosylcobinamide-phosphate guanylyltransferase: F750_2033.
6) New starting compound: Dimethylbenzimidazole => N1-(5-Phospho-alpha-D-ribosyl)-5,6-dimethylbenzimidazole. Nicotinate D-ribonucleotide + Dimethylbenzimidazole <=> Nicotinate + N1-(5-Phospho-alpha-D-ribosyl)-5,6-dimethylbenzimidazole + H+ (R04148, EC 2.4.2.21). Catalysed by nicotinate-nucleotide--dimethylbenzimidazole phosphoribosyltransferase: bluB (F750_1352), F750_2034.
7) N1-(5-Phospho-alpha-D-ribosyl)-5,6-dimethylbenzimidazole => alpha-Ribazole. N1-(5-Phospho-alpha-D-ribosyl)-5,6-dimethylbenzimidazole + H2O <=> alpha-Ribazole + Orthophosphate (R04594, EC 3.1.3.73). Catalysed by ribonuclease H / adenosylcobalamin/alpha-ribazole phosphatase: F750_2165.
8) Adenosine-GDP-cobinamide + alpha-Ribazole => Cobamide coenzyme. Cobamide coenzyme + GMP <=> Adenosine-GDP-cobinamide + alpha-Ribazole (R05223, EC 2.7.8.26). Catalysed by adenosylcobinamide-GDP ribazoletransferase: F750_2036.

## Reaction sequence 3
1) L-Glutamyl-tRNA(Glu) => (S)-4-Amino-5-oxopentanoate. Reaction R04109 (F750_3176), as in step 2 of reaction sequence 1.
2) (S)-4-Amino-5-oxopentanoate => 5-Aminolevulinate. Reaction R02272 (F750_3128), as in step 3 of reaction sequence 1.
3) 5-Aminolevulinate => Porphobilinogen. Reaction R00036 (F750_3171), as in step 4 of reaction sequence 1.
4) Porphobilinogen => Hydroxymethylbilane. Reaction R00084 (F750_3175, F750_6820), as in step 5 of reaction sequence 1.
5) Hydroxymethylbilane => Uroporphyrinogen III. Reaction R03165 (F750_2788, F750_3173), as in step 6 of reaction sequence 1.
6) Uroporphyrinogen III => Coproporphyrinogen III. Reaction R03197 (F750_5622), as in step 7 of reaction sequence 1.
7) Coproporphyrinogen III => Coproporphyrin III. Coproporphyrinogen III + 3 Oxygen <=> Coproporphyrin III + 3 Hydrogen peroxide (R04178, EC 1.3.3.15). Catalysed by protoporphyrinogen/coproporphyrinogen III oxidase: hemY.
8) Coproporphyrin III => Fe-coproporphyrin III. Fe-coproporphyrin III + 2 H+ <=> Coproporphyrin III + Fe2+ (R11329, EC 4.99.1.9). Catalysed by protoporphyrin/coproporphyrin ferrochelatase: F750_5363.
9) Fe-coproporphyrin III => Heme. Fe-coproporphyrin III + 2 Hydrogen peroxide <=> Heme + 2 CO2 + 4 H2O (R11522, EC 1.3.98.5). Catalysed by hydrogen peroxide-dependent heme synthase: hemQ (F750_5626).

## Reaction sequence 4
1) L-Glutamyl-tRNA(Glu) => (S)-4-Amino-5-oxopentanoate. Reaction R04109 (F750_3176), as in step 2 of reaction sequence 1.
2) (S)-4-Amino-5-oxopentanoate => 5-Aminolevulinate. Reaction R02272 (F750_3128), as in step 3 of reaction sequence 1.
3) 5-Aminolevulinate => Porphobilinogen. Reaction R00036 (F750_3171), as in step 4 of reaction sequence 1.
4) Porphobilinogen => Hydroxymethylbilane. Reaction R00084 (F750_3175, F750_6820), as in step 5 of reaction sequence 1.
5) Hydroxymethylbilane => Uroporphyrinogen III. Reaction R03165 (F750_2788, F750_3173), as in step 6 of reaction sequence 1.
6) Uroporphyrinogen III => Precorrin 2. 2 S-Adenosyl-L-methionine + Uroporphyrinogen III <=> 2 S-Adenosyl-L-homocysteine + Precorrin 2 (R03194, EC 2.1.1.107). Catalysed by uroporphyrin-III C-methyltransferase / precorrin-2 dehydrogenase / sirohydrochlorin ferrochelatase: F750_1351; uroporphyrinogen III methyltransferase / synthase: F750_3173.
7) Precorrin 2 => Sirohydrochlorin. Precorrin 2 + NAD+ <=> Sirohydrochlorin + NADH + H+ (R03947, EC 1.3.1.76). Catalysed by uroporphyrin-III C-methyltransferase / precorrin-2 dehydrogenase / sirohydrochlorin ferrochelatase: F750_1351.
8) Sirohydrochlorin => Siroheme. Siroheme + 2 H+ <=> Fe2+ + Sirohydrochlorin (R02864, EC 4.99.1.4). Catalysed by uroporphyrin-III C-methyltransferase / precorrin-2 dehydrogenase / sirohydrochlorin ferrochelatase: F750_1351.

## Reaction sequence 5 (genes listed for only part of it)
1) Uroporphyrinogen III => Precorrin 2. Reaction R03194 (F750_1351, F750_3173), as in step 6 of reaction sequence 4.
2) Precorrin 2 => Precorrin 3A. S-Adenosyl-L-methionine + Precorrin 2 <=> S-Adenosyl-L-homocysteine + Precorrin 3A + H+ (R03948, EC 2.1.1.130). Catalysed by precorrin-2 C20-methyltransferase / precorrin-3B C17-methyltransferase: F750_3735.
3) Precorrin 3A => Precorrin 3B. Precorrin 3A + Oxygen + NADH + H+ <=> Precorrin 3B + NAD+ + H2O (R05217, EC 1.14.13.83). Catalysed by precorrin-3B synthase: cobG (F750_3737).
4) Precorrin 3B => Precorrin 4. S-Adenosyl-L-methionine + Precorrin 3B <=> S-Adenosyl-L-homocysteine + Precorrin 4 (R05180, EC 2.1.1.131). Catalysed by precorrin-2 C20-methyltransferase / precorrin-3B C17-methyltransferase: F750_3735.
5) Precorrin 4 => Precorrin 5. S-Adenosyl-L-methionine + Precorrin 4 <=> S-Adenosyl-L-homocysteine + Precorrin 5 (R05181, EC 2.1.1.133). Catalysed by precorrin-4/cobalt-precorrin-4 C11-methyltransferase: F750_3731.
6) Precorrin 5 => Precorrin 6X. Reaction R05219. No gene is listed for this step.
7) Precorrin 6X => Precorrin 6Y. Precorrin 6Y + NADP+ <=> Precorrin 6X + NADPH + H+ (R05150, EC 1.3.1.54). Catalysed by precorrin-6A/cobalt-precorrin-6A reductase: F750_3733.
8) Precorrin 6Y => Precorrin 8X. 2 S-Adenosyl-L-methionine + Precorrin 6Y <=> 2 S-Adenosyl-L-homocysteine + Precorrin 8X + CO2 (R05149, EC 2.1.1.132). Catalysed by precorrin-6B C5,15-methyltransferase / cobalt-precorrin-6B C5,C15-methyltransferase: F750_1354, F750_3730.
9) Precorrin 8X <=> Hydrogenobyrinate (R05177, EC 5.4.99.61). Catalysed by precorrin-8X/cobalt-precorrin-8 methylmutase: F750_3736.
10) Hydrogenobyrinate => Hydrogenobyrinate a,c diamide. Hydrogenobyrinate + 2 L-Glutamine + 2 ATP + 2 H2O <=> Hydrogenobyrinate a,c diamide + 2 Orthophosphate + 2 L-Glutamate + 2 ADP (R05224, EC 6.3.5.9). Catalysed by cobyrinic acid a,c-diamide synthase: F750_1714.
11) Hydrogenobyrinate a,c diamide => Cob(II)yrinate a,c diamide. Hydrogenobyrinate a,c diamide + Cobalt ion + ATP + H2O <=> Cob(II)yrinate a,c diamide + Orthophosphate + ADP + H+ (R05227, EC 6.6.1.2). Catalysed by cobaltochelatase CobN: F750_3739.

## Further reactions
  Cobalt-sirohydrochlorin => Cobalt-factor III. Cobalt-sirohydrochlorin + S-Adenosyl-L-methionine <=> Cobalt-factor III + S-Adenosyl-L-homocysteine (R05808, EC 2.1.1.151). Catalysed by precorrin-2 C20-methyltransferase / precorrin-3B C17-methyltransferase: F750_3735.
  Cobalt-precorrin 4 => Cobalt-precorrin 5A. Cobalt-precorrin 4 + S-Adenosyl-L-methionine <=> Cobalt-precorrin 5A + S-Adenosyl-L-homocysteine (R05810, EC 2.1.1.271). Catalysed by precorrin-4/cobalt-precorrin-4 C11-methyltransferase: F750_3731.
  Cobalt-precorrin 5B => Cobalt-precorrin 6. Cobalt-precorrin 5B + S-Adenosyl-L-methionine <=> Cobalt-precorrin 6 + S-Adenosyl-L-homocysteine (R07773, EC 2.1.1.195). Catalysed by cobalt-precorrin-5B (C1)-methyltransferase: F750_3732.
  Cobalt-precorrin 6 => Cobalt-dihydro-precorrin 6. Cobalt-precorrin 6 + NADH + H+ <=> Cobalt-dihydro-precorrin 6 + NAD+ (R05812, EC 1.3.1.106). Catalysed by precorrin-6A/cobalt-precorrin-6A reductase: F750_3733.
  Cobalt-dihydro-precorrin 6 => Cobalt-precorrin 7. Cobalt-dihydro-precorrin 6 + S-Adenosyl-L-methionine <=> Cobalt-precorrin 7 + S-Adenosyl-L-homocysteine + CO2 (R07774, EC 2.1.1.196). Catalysed by precorrin-6B C5,15-methyltransferase / cobalt-precorrin-6B C5,C15-methyltransferase: F750_1354, F750_3730.
  Cobalt-precorrin 7 => Cobalt-precorrin 8. Cobalt-precorrin 7 + S-Adenosyl-L-methionine <=> Cobalt-precorrin 8 + S-Adenosyl-L-homocysteine (R07775, EC 2.1.1.289). Catalysed by precorrin-6B C5,15-methyltransferase / cobalt-precorrin-6B C5,C15-methyltransferase: F750_1354, F750_3730.
  Cobalt-precorrin 8 <=> Cobyrinate (R05814, EC 5.4.99.60). Catalysed by precorrin-8X/cobalt-precorrin-8 methylmutase: F750_3736.
  Cobyrinate => Cob(II)yrinate a,c diamide. Cobyrinate + 2 L-Glutamine + 2 ATP + 2 H2O <=> Cob(II)yrinate a,c diamide + 2 L-Glutamate + 2 ADP + 2 Orthophosphate (R05815, EC 6.3.5.11). Catalysed by cobyrinic acid a,c-diamide synthase: F750_1714.
  12,18-Didecarboxysiroheme <=> Fe-coproporphyrin III (R12001). Catalysed by Fe-coproporphyrin III synthase: F750_3806.
  Cob(I)yrinate a,c diamide => Adenosyl cobyrinate a,c diamide. Cob(I)yrinate a,c diamide + ATP <=> Adenosyl cobyrinate a,c diamide + Triphosphate (R05220, EC 2.5.1.17). Catalysed by cob(I)alamin adenosyltransferase: pduO; cob(I)alamin adenosyltransferase: F750_1713.
  Uroporphyrinogen I => Coproporphyrinogen I. Uroporphyrinogen I <=> Coproporphyrinogen I + 4 CO2 (R04972, EC 4.1.1.37). Catalysed by uroporphyrinogen decarboxylase: F750_5622.
  Protoporphyrin => Magnesium protoporphyrin. ATP + Protoporphyrin + Magnesium cation + H2O <=> ADP + Orthophosphate + Magnesium protoporphyrin + 2 H+ (R03877, EC 6.6.1.1). Catalysed by magnesium chelatase subunit D: F750_1712.
  Fe2+ => Fe3+. Oxygen + 4 Fe2+ + 4 H+ <=> 4 Fe3+ + 2 H2O (R00078, EC 1.16.3.1). Catalysed by bacterioferritin: F750_1978; multicopper oxidase: F750_2103.
  Biliverdin => Bilirubin. Bilirubin + Oxidised coenzyme F420-(gamma-Glu)n <=> Biliverdin + Reduced coenzyme F420-(gamma-Glu)n (R12481, EC 1.3.98.-). Catalysed by F420H(2)-dependent biliverdin reductase: F750_3401.
  Heme => Heme O. Heme + H2O + trans,trans-Farnesyl diphosphate <=> Heme O + Diphosphate (R07411, EC 2.5.1.141). Catalysed by heme o synthase: ctaB (F750_1790).
  Heme O => Heme A. Heme O + H2O + 2 Acceptor <=> Heme A + 2 Reduced acceptor (R07412, EC 1.17.99.9). Catalysed by heme a synthase: F750_1788.
  Heme => Biliverdin + Fe2+. Heme + 6 Reduced ferredoxin + 3 Oxygen + 6 H+ <=> Biliverdin + Fe2+ + CO + 6 Oxidized ferredoxin + 3 H2O (R11579, EC 1.14.15.20). Catalysed by heme oxygenase (biliverdin-producing, ferredoxin): F750_2124.
  Cob(I)alamin => Cobamide coenzyme. ATP + Cob(I)alamin <=> Triphosphate + Cobamide coenzyme (R01492, EC 2.5.1.17). Catalysed by cob(I)alamin adenosyltransferase: pduO; cob(I)alamin adenosyltransferase: F750_1713.
  Cobinamide => Adenosyl cobinamide. ATP + Cobinamide <=> Triphosphate + Adenosyl cobinamide (R07268, EC 2.5.1.17). Catalysed by cob(I)alamin adenosyltransferase: pduO; cob(I)alamin adenosyltransferase: F750_1713.

## Other genes on the map
  [EC:6.6.1.1]

## Compounds on the reference map, across all species
L-Glutamate; Heme; Glycine; L-Threonine; Cobamide coenzyme; 5-Aminolevulinate; Bilirubin; Biliverdin; Cytochrome c; Cob(II)alamin; Siroheme; Cob(I)alamin; Porphobilinogen; Aquacob(III)alamin; Hydroxymethylbilane; Uroporphyrinogen III; Protoporphyrinogen IX; Hemoglobin; Chlorophyllide; Protoporphyrin; Precorrin 2; Uroporphyrin III; 4,5-Dioxopentanoate; Cyanocobalamin; Protochlorophyllide; L-Glutamyl-tRNA(Glu); Transferrin[Fe(II)]2; Dimethylbenzimidazole; Transferrin[Fe(III)]2; (R)-1-Aminopropan-2-ol; Coproporphyrinogen III; Aminoimidazole ribotide; Magnesium protoporphyrin; (S)-4-Amino-5-oxopentanoate; D-1-Aminopropan-2-ol O-phosphate; Magnesium protoporphyrin monomethyl ester; N1-(5-Phospho-alpha-D-ribosyl)-5,6-dimethylbenzimidazole; Chlorophyll a; Chlorophyll b; Uroporphyrinogen I; Uroporphyrin I; Coproporphyrinogen I; Coproporphyrin I; Coproporphyrin III; Precorrin 3A; Cobyrinate; Cobinamide; alpha-Ribazole; Coenzyme F430; Sirohydrochlorin; Apoferritin; Apotransferrin; Oxyhemoglobin; Myoglobin; Cytochrome a; Catalase; Peroxidase; (3Z)-Phycocyanobilin; Bilirubin beta-diglucuronide; L-Urobilinogen; I-Urobilinogen; D-Urobilinogen; L-Urobilin; Urobilin; D-Urobilin; Pheophytin a; Bacteriopheophytin; (3Z)-Phycoerythrobilin; (3Z)-Phytochromobilin; Precorrin 6Y; Precorrin 6X; Hydrogenobyrinate; Precorrin 3B; Precorrin 4; Precorrin 8X; Precorrin 5; Hydrogenobyrinate a,c diamide; Cob(II)yrinate a,c diamide; Cob(I)yrinate a,c diamide; Adenosyl cobyrinate a,c diamide; Adenosyl cobyrinate hexaamide; Adenosyl cobinamide; Adenosyl cobinamide phosphate; Adenosine-GDP-cobinamide; Bacteriochlorophyll a; Bacteriochlorophyll b; Cobalt-sirohydrochlorin; Cobalt-precorrin 4; Cobalt-precorrin 6; Cobalt-dihydro-precorrin 6; Cobalt-precorrin 8; 15,16-Dihydrobiliverdin; 13(1)-Hydroxy-magnesium-protoporphyrin IX 13-monomethyl ester; 13(1)-Oxo-magnesium-protoporphyrin IX 13-monomethyl ester; Divinylprotochlorophyllide; Divinyl chlorophyllide a; Divinylchlorophyll a; Zn-Bacteriochlorophyll a; L-Threonine O-3-phosphate; Fe2+; Fe3+; Heme A; Heme O; Cobalt-precorrin 5A; Cobalt-precorrin 5B; Cobalt-precorrin 7; 7(1)-Hydroxychlorophyllide a; Chlorophyllide b; Cobalt-factor III; Pheophorbide a; Red chlorophyll catabolite; Pyropheophorbide a; Primary fluorescent chlorophyll catabolite; 7(1)-Hydroxychlorophyll a; 3-Vinylbacteriochlorophyllide a; 3-Hydroxyethylbacteriochlorophyllide a; 3-Hydroxyethylchlorophyllide a; Bacteriochlorophyllide a; Bacteriochlorophyllide b; 8-Ethyl-12-methyl-3-vinylbacteriochlorophyllide d; Bacteriochlorophyllide d; Bacteriochlorophyllide c; Bacteriochlorophyll d; Bacteriochlorophyll c; Ferritin; 5-Oxo-delta-bilirubin; Geranylgeranyl bacteriochlorophyllide a; Fe-coproporphyrin III; 8,12-Diethyl-3-vinylbacteriochlorophyllide d; 12-Ethyl-8-propyl-3-vinylbacteriochlorophyllide d; 12-Ethyl-8-isobutyl-3-vinylbacteriochlorophyllide d; 8-Ethyl-12-methylbacteriochlorophyllide d; 8,12-Diethylbacteriochlorophyllide d; 12-Ethyl-8-propylbacteriochlorophyllide d; 12-Ethyl-8-isobutylbacteriochlorophyllide d; Geranylgeranyl bacteriochlorophyllide b; Nickel-sirohydrochlorin; Nickel-sirohydrochlorin a,c-diamide; 15,17(3)-Seco-F430-17(3)-acid; Bacteriochlorophyllide e; Biliverdin-IX-delta; Biliverdin-IX-beta; 5-Hydroxybenzimidazole; 12,18-Didecarboxysiroheme; Dihydro-heme d1; Heme d1; 5-Methoxybenzimidazole; 5-Methoxy-6-methylbenzimidazole

Name of this pathway: Porphyrin metabolism - Streptomyces sp. PAMC 26508
KEGG pathway strp00860
Class: Metabolism > Metabolism of cofactors and vitamins

Porphyrins are a group of chemical compounds with the backbone ring structure consisting of four linked pyrrole units. Metal complexes of porphyrins, as well as those of corrinoids with the one-carbon shorter ring structure, play important biological roles. They include iron-containing heme, magnesium-containing chlorophyll, nickel-containing coenzyme F430 and cobalt-containing cobamide (such as vitamin B12 coenzyme) as shown in this map.

## Modules complete in this genome
  Heme biosynthesis, plants and bacteria, glutamate => heme (M00121)
  Cobalamin biosynthesis, cobyrinate a,c-diamide => cobalamin (M00122)
  Siroheme biosynthesis, glutamyl-tRNA => siroheme (M00846)
  Heme biosynthesis, bacteria, glutamyl-tRNA => coproporphyrin III => heme (M00926)

## Related pathways
  Purine metabolism; Alanine, aspartate and glutamate metabolism; Glycine, serine and threonine metabolism; Riboflavin metabolism
